One subsystem of iAH991_rebuilt (Unsaif/metabolic_modelling_advancements), a genome-scale metabolic model of Bacteroides thetaiotaomicron VPI-5482: 5 reactions and 3 genes.

1. N-Carbamoylputrescine amidase, EC 3.5.1.53
   H2O + 2 H+ + N-Carbamoylputrescine -> CO2 + Ammonium + Putrescine  (cytosol)
   Genes: BT_0875
   Evidence: PMID 10801923

2. carboxyspermidine:NADP+ oxidoreductase, EC 4.1.1.-
   NADPH + L-Aspartate 4-semialdehyde + Putrescine <-> H2O + NADP+ + Carboxyspermidine  (cytosol)
   Evidence: PMID 10801923

3. carboxyspermidine decarboxylase, EC 4.1.1.-
   2 H+ + Carboxyspermidine -> CO2 + Spermidine  (cytosol)
   Genes: BT_0674
   Evidence: PMID 10801923

4. Spermidine acetyltransferase, EC 2.3.1.57
   Acetyl-CoA + Spermidine -> H+ + CoA + N1-Acetylspermidine  (cytosol)
   Genes: BT_1079

5. Spermidine acetyltransferase (N8), EC 2.3.1.57
   Acetyl-CoA + Spermidine -> H+ + CoA + N8-Acetylspermidine  (cytosol)
   Genes: BT_1079

Subsystem: Spermidine and Putrescine Biosynthesis